A KEGG organism pathway
Organism: Geobacillus sp. LC300 (Prokaryotes > Bacteria > Bacilli > Geobacillus)
Projected from a reference pathway through KEGG orthologs, so not all of it need apply to this organism.
Only part of this genome's gene assignments is listed here.

Reactions
trans-3-Chloro-2-propene-1-ol => trans-3-Chloroallyl aldehyde. trans-3-Chloro-2-propene-1-ol + NAD+ <=> trans-3-Chloroallyl aldehyde + NADH + H+ (R05233, EC 1.1.1.1). Catalysed by alcohol dehydrogenase, propanol-preferring: IB49_13935.
cis-3-Chloro-2-propene-1-ol => cis-3-Chloroallyl aldehyde. cis-3-Chloro-2-propene-1-ol + NAD+ <=> cis-3-Chloroallyl aldehyde + NADH + H+ (R05234, EC 1.1.1.1). Catalysed by alcohol dehydrogenase, propanol-preferring: IB49_13935.

Name of this pathway: Chloroalkane and chloroalkene degradation - Geobacillus sp. LC300
KEGG pathway gel00625
Class: Metabolism > Xenobiotics biodegradation and metabolism
